Reactions with no subsystem in Clostridium tetani E88 (part 3 of 4)
Subsystem of Clostridium tetani E88 SEED model (ModelSEED/ProjectNotebooks), a genome-scale metabolic model of Clostridium tetani E88. It holds 614 reactions and 302 genes.

328. 12-methyl-3-hydroxy-tetra-decanoyl-ACP hydro-lyase (rxn05377), EC 4.2.1.0
   12-methyl-3-hydroxy-tetra-decanoyl-ACP <=> H2O + 12-methyl-trans-tetra-dec-2-enoyl-ACP  (cytosol)
   Genes: peg.70

329. 12-methyl-trans-tetra-dec-2-enoyl-ACP:NADP+ oxidoreductase (A-specific) (rxn05378), EC 1.3.1.0
   NADPH + H+ + 12-methyl-trans-tetra-dec-2-enoyl-ACP => NADP + 12-methyl-tetra-decanoyl-ACP  (cytosol)
   Genes: GAP FILLING

330. 12-methyl-tetra-decanoyl-ACP:malonyl-[acyl-carrier-protein] C-acyltransferase (decarboxylating) (rxn05379), EC 2.3.1.0
   H+ + Malonyl-acyl-carrierprotein- + 12-methyl-tetra-decanoyl-ACP => CO2 + ACP + 14-methyl-3-oxo-hexa-decanoyl-ACP  (cytosol)
   Genes: peg.64 and peg.68

331. 14-methyl-3-oxo-hexa-decanoyl-ACP:NADP+ oxidoreductase (rxn05380), EC 1.1.1.0
   NADPH + H+ + 14-methyl-3-oxo-hexa-decanoyl-ACP <=> NADP + 14-methyl-3-hydroxy-hexa-decanoyl-ACP  (cytosol)
   Genes: peg.67 or peg.681

332. 14-methyl-3-hydroxy-hexa-decanoyl-ACP hydro-lyase (rxn05381), EC 4.2.1.0
   14-methyl-3-hydroxy-hexa-decanoyl-ACP <=> H2O + 14-methyl-trans-hexa-dec-2-enoyl-ACP  (cytosol)
   Genes: peg.70

333. 14-methyl-trans-hexa-dec-2-enoyl-ACP:NAD+ oxidoreductase (A-specific) (rxn05438), EC 1.3.1.0
   NADH + H+ + 14-methyl-trans-hexa-dec-2-enoyl-ACP => NAD + 14-methyl-hexa-decanoyl-ACP  (cytosol)
   Genes: GAP FILLING

334. 4-methyl-3-oxo-pentanoyl-ACP:NADP+ oxidoreductase (rxn05410), EC 1.1.1.0
   NADPH + H+ + 4-methyl-3-oxo-pentanoyl-ACP <=> NADP + 4-methyl-3-hydroxy-pentanoyl-ACP  (cytosol)
   Genes: peg.67 or peg.681

335. 4-methyl-3-hydroxy-pentanoyl-ACP hydro-lyase (rxn05411), EC 4.2.1.0
   4-methyl-3-hydroxy-pentanoyl-ACP <=> H2O + 4-methyl-trans-pent-2-enoyl-ACP  (cytosol)
   Genes: peg.70

336. 1-tetradec-7-enoyl-sn-glycerol 3-phosphate O-acyltransferase (n-C14:1) (rxn08085), EC 2.3.1.51
   Tetradecenoyl-ACP + 1-tetradec-7-enoyl-sn-glycerol 3-phosphate => ACP + 1,2-ditetradec-7-enoyl-sn-glycerol 3-phosphate  (cytosol)
   Genes: peg.276 or peg.456

337. CDP-diacylglycerol synthetase (n-C14:1) (rxn08308), EC 2.7.7.41
   CTP + 1,2-ditetradec-7-enoyl-sn-glycerol 3-phosphate <=> PPi + CDP-1,2-ditetradec-7-enoylglycerol  (cytosol)
   Genes: peg.1118

338. Phosphatidylserine syntase (n-C14:1) (rxn09207), EC 2.7.8.8
   L-Serine + CDP-1,2-ditetradec-7-enoylglycerol => CMP + H+ + phosphatidylserine ditetradec-7-enoyl  (cytosol)
   Genes: peg.1202 or peg.270

339. diacylglycerol kinase (n-C14:1) (rxn08296), EC 2.7.1.107
   ATP + 1,2-Diacyl-sn-glycerol ditetradec-7-enoyl <=> ADP + 1,2-ditetradec-7-enoyl-sn-glycerol 3-phosphate  (cytosol)
   Genes: peg.1809

340. acyl-CoA dehydrogenase (tetradecanoyl-CoA) (rxn10014), EC 1.3.99.3
   NADH + H+ + (2E)-Tetradecenoyl-CoA => NAD + Myristoyl-CoA  (cytosol)
   Genes: peg.1231 or peg.1868

341. L-methionine S-oxide transport via ABC system (rxn05613)
   H2O [cytosol] + ATP [cytosol] + L-Methionine S-oxide [extracellular] => ADP [cytosol] + Phosphate [cytosol] + H+ [cytosol] + L-Methionine S-oxide [cytosol]
   Genes: peg.1199 and peg.1200 and peg.1201

342. L-methionine:oxidized-thioredoxin S-oxidoreductase (rxn06077), EC 1.8.4.13
   H2O + L-Methionine + trdox <=> L-Methionine S-oxide + trdrd  (cytosol)
   Genes: peg.86

343. Ribonucleotide reductase: GTP (rxn05234), EC 1.17.4.2
   GTP + trdrd => H2O + dGTP + trdox  (cytosol)
   Genes: peg.187

344. DNA synthesis (rxn05294)
   0.884 dATP + 0.6692 dGTP + 0.6684 dCTP + 0.8807 TTP <=> 3.1023 PPi + DNA  (cytosol)
   Genes: (peg.1072 and peg.1098 and peg.1111 and peg.1123 and peg.1364 and peg.1365 and peg.1502 and peg.154 and peg.1581 and peg.1582 and peg.1800 and peg.2150 and peg.2151 and peg.2389 and peg.28 and peg.29 and peg.31 and peg.32 and peg.51 and peg.60) or (peg.1072 and peg.1098 and peg.1111 and peg.1123 and peg.1364 and peg.1365 and peg.154 and peg.1581 and peg.1582 and peg.1800 and peg.2150 and peg.2151 and peg.2389 and peg.28 and peg.29 and peg.31 and peg.32 and peg.45 and peg.51 and peg.60) or (peg.1072 and peg.1098 and peg.1111 and peg.1364 and peg.1365 and peg.1502 and peg.154 and peg.1581 and peg.1582 and peg.1800 and peg.2150 and peg.2151 and peg.2239 and peg.2389 and peg.28 and peg.29 and peg.31 and peg.32 and peg.51 and peg.60) or (peg.1072 and peg.1098 and peg.1111 and peg.1364 and peg.1365 and peg.154 and peg.1581 and peg.1582 and peg.1800 and peg.2150 and peg.2151 and peg.2239 and peg.2389 and peg.28 and peg.29 and peg.31 and peg.32 and peg.45 and peg.51 and peg.60)

345. Ribonucleotide reductase: ATP (rxn05232), EC 1.17.4.2
   ATP + trdrd => H2O + dATP + trdox  (cytosol)
   Genes: peg.187

346. Ribonucleotide reductase: UTP (rxn05236), EC 1.17.4.2
   UTP + trdrd => H2O + dUTP + trdox  (cytosol)
   Genes: peg.187

347. hydrogen peroxide reductase (thioredoxin) (rxn09296), EC 1.11.1.-
   H2O2 + trdrd => 2 H2O + trdox  (cytosol)
   Genes: peg.2298

348. Ribonucleotide reductase: CTP (rxn05235), EC 1.17.4.2
   CTP + trdrd => H2O + dCTP + trdox  (cytosol)
   Genes: peg.187

349. PIt8 (rxn05313), EC 2.A.58.-.-
   Phosphate [extracellular] + 3 Na+ [extracellular] <=> Phosphate [cytosol] + 3 Na+ [cytosol]
   Genes: peg.756

350. Butyro-betaine ABC transport (rxn05193)
   H2O [cytosol] + ATP [cytosol] + Butyro-betaine [extracellular] => ADP [cytosol] + Phosphate [cytosol] + H+ [cytosol] + Butyro-betaine [cytosol]
   Genes: peg.2101 and peg.2102 and peg.2103

351. arsenobetaine transport in via ABC system (rxn05504)
   H2O [cytosol] + ATP [cytosol] + ARSENOBETAINE [extracellular] => ADP [cytosol] + Phosphate [cytosol] + H+ [cytosol] + ARSENOBETAINE [cytosol]
   Genes: peg.2101 and peg.2102 and peg.2103

352. Lysophospholipase L1 (2-acylglycerophosphoethanolamine, n-C18:0) (periplasm) (rxn08808), EC 3.1.1.5
   H2O + H+ + L-2-Lysophosphatidylethanolamine => Glycerophosphoethanolamine + ocdca  (cytosol)
   Genes: peg.695

353. GLUt2 (rxn05297)
   L-Glutamate [extracellular] + H+ [extracellular] <=> L-Glutamate [cytosol] + H+ [cytosol]
   Genes: peg.705

354. GLUt4i (rxn05298)
   L-Glutamate [extracellular] + Na+ [extracellular] <=> L-Glutamate [cytosol] + Na+ [cytosol]
   Genes: peg.2069 or peg.2085 or peg.705

355. Protein synthesis (B. subtilis) (rxn05296)
   0.4928 L-Glutamate + 0.7723 Glycine + 0.5051 L-Alanine + 0.6114 L-Lysine + 0.2801 L-Aspartate + 0.3653 L-Arginine + 0.4928 L-Glutamine + 0.4091 L-Serine + 0.2145 L-Methionine + 0.1028 L-Tryptophan + 0.3329 L-Phenylalanine + 0.2097 L-Tyrosine + 0.1073 L-Cysteine + 0.6555 L-Leucine + 0.1546 L-Histidine + 0.3041 L-Proline + 0.2801 L-Asparagine + 0.5807 L-Valine + 0.3526 L-Threonine + 0.5107 L-Isoleucine <=> Protein  (cytosol)
   Genes: peg.1074 and peg.1104 and peg.1113 and peg.136 and peg.144 and peg.175 and peg.1750 and peg.1844 and peg.1846 and peg.191 and peg.1968 and peg.20 and peg.2042 and peg.2043 and peg.2048 and peg.2050 and peg.2065 and peg.2148 and peg.2149 and peg.2197 and peg.2203 and peg.2313 and peg.2314 and peg.2319 and peg.2321 and peg.2322 and peg.2323 and peg.2327 and peg.2329 and peg.2330 and peg.2331 and peg.2332 and peg.2333 and peg.2334 and peg.2335 and peg.2337 and peg.2338 and peg.2339 and peg.2340 and peg.2341 and peg.2344 and peg.2345 and peg.2348 and peg.2349 and peg.2358 and peg.2360 and peg.2382 and peg.2383 and peg.2405 and peg.2486 and peg.2487 and peg.2490 and peg.2493 and peg.2576 and peg.2577 and peg.2604 and peg.2610 and peg.262 and peg.2623 and peg.2626 and peg.2627 and peg.2628 and peg.2629 and peg.2630 and peg.2631 and peg.2632 and peg.2633 and peg.2636 and peg.2638 and peg.49 and peg.80 and peg.840 and peg.850 and peg.923

356. aminopeptidase (rxn12634)
   H2O + gly-glu-L <=> L-Glutamate + Glycine  (cytosol)
   Genes: peg.1422 or peg.1669 or peg.2078 or peg.2324

357. aminopeptidase (rxn12640)
   H2O + ala-L-glu-L <=> L-Glutamate + L-Alanine  (cytosol)
   Genes: peg.1422 or peg.1669 or peg.2078 or peg.2324

358. 4-Hydroxy-L-glutamate:2-oxoglutarate aminotransferase (rxn02339), EC 2.6.1.23
   2-Oxoglutarate + 4-Hydroxy-L-glutamate <=> L-Glutamate + 4-Hydroxy-2-oxoglutarate  (cytosol)
   Genes: peg.1145 or peg.1159 or peg.1989 or peg.574

359. 10-Formyltetrahydrofolate:L-glutamate ligase (ADP-forming) (rxn01210), EC 6.3.2.12
   ATP + L-Glutamate + 10-Formyltetrahydrofolate => ADP + Phosphate + H+ + 10-Formyl-THF-L-glutamate  (cytosol)
   Genes: peg.2064

360. L-Ornithine:2-oxo-acid aminotransferase (rxn00467), EC 2.6.1.13
   2-Oxoglutarate + Ornithine <=> L-Glutamate + L-Glutamate5-semialdehyde  (cytosol)
   Genes: GAP FILLING

361. 3-Phosphoserine:2-oxoglutarate aminotransferase (rxn02914), EC 2.6.1.52
   2-Oxoglutarate + phosphoserine <=> L-Glutamate + 3-Phosphonooxypyruvate  (cytosol)
   Genes: GAP FILLING

362. Acetyl-L,L-diaminopimelate aminotransferase (rxn03086), EC 2.6.1.-
   2-Oxoglutarate + N-acetyl-LL-2,6-diaminopimelate <=> L-Glutamate + L-2-Acetamido-6-oxopimelate  (cytosol)
   Genes: GAP FILLING

363. Acetyl-CoA:L-2,3,4,5-tetrahydrodipicolinate N2-acetyltransferase (rxn03030), EC 2.3.1.89
   H2O + Acetyl-CoA + tetrahydrodipicolinate <=> CoA + L-2-Acetamido-6-oxopimelate  (cytosol)
   Genes: GAP FILLING

364. L-glutamate 5-semialdehyde dehydratase (spontaneous) (rxn02374)
   L-Glutamate5-semialdehyde => H2O + H+ + 1-Pyrroline-5-carboxylate  (cytosol)
   Genes: none (spontaneous)

365. aminopeptidase (rxn12636)
   H2O + H+ + met-L-ala-L <=> L-Alanine + L-Methionine  (cytosol)
   Genes: peg.1422 or peg.1669 or peg.2078 or peg.2324

366. aminopeptidase (rxn12644), EC 3.4.11.2
   H2O + ala-L-Thr-L <=> L-Alanine + L-Threonine  (cytosol)
   Genes: peg.1422 or peg.1669 or peg.2078 or peg.2324

367. aminopeptidase (rxn12643), EC 3.4.11.2
   H2O + Ala-Leu <=> L-Alanine + L-Leucine  (cytosol)
   Genes: peg.1422 or peg.1669 or peg.2078 or peg.2324

368. aminopeptidase (rxn12642), EC 3.4.11.2
   H2O + Ala-His <=> L-Alanine + L-Histidine  (cytosol)
   Genes: peg.1422 or peg.1669 or peg.2078 or peg.2324

369. N-Acetylmuramoyl-Ala amidohydrolase (rxn02875), EC 3.5.1.28
   H2O + N-Acetylmuramoyl-Ala <=> L-Alanine + N-Acetyl-D-muramoate  (cytosol)
   Genes: peg.190 or peg.430

370. L-Alanine:glyoxylate aminotransferase (rxn00272), EC 2.6.1.44
   L-Alanine + Glyoxalate <=> Pyruvate + Glycine  (cytosol)
   Genes: peg.584

371. Glucose-phosphotransferase (PTS) system (rxn05226), EC 2.7.1.69
   D-Glucose [extracellular] + Phosphoenolpyruvate [cytosol] <=> Pyruvate [cytosol] + D-glucose-6-phosphate [cytosol]
   Genes: peg.207

372. (2-Aminoethyl)phosphonate:pyruvate aminotransferase (rxn02900), EC 2.6.1.37
   Pyruvate + Ciliatine <=> L-Alanine + Phosphonoacetaldehyde  (cytosol)
   Genes: peg.1520

373. aminopeptidase (rxn12639), EC 3.4.11.2
   H2O + Ala-Gln <=> L-Alanine + L-Glutamine  (cytosol)
   Genes: peg.1422 or peg.1669 or peg.2078 or peg.2324

374. aminopeptidase (rxn12641), EC 3.4.13.18
   H2O + L-alanylglycine <=> Glycine + L-Alanine  (cytosol)
   Genes: peg.1422 or peg.1669 or peg.2078 or peg.2324

375. Gly-Try aminopeptidase (rxn12847), EC 3.4.11.2
   H2O + Gly-Tyr <=> Glycine + L-Tyrosine  (cytosol)
   Genes: peg.1422 or peg.1669 or peg.2078 or peg.2324

376. Gly-Phe aminopeptidase (rxn12846), EC 3.4.11.2
   H2O + Gly-Phe <=> Glycine + L-Phenylalanine  (cytosol)
   Genes: peg.1422 or peg.1669 or peg.2078 or peg.2324

377. aminopeptidase (rxn12637), EC 3.4.11.2
   H2O + gly-asp-L <=> Glycine + L-Aspartate  (cytosol)
   Genes: peg.1422 or peg.1669 or peg.2078 or peg.2324

378. aldehyde dehydrogenase (aminoacetaldehyde, NAD) (rxn05735)
   H2O + NAD + Aminoacetaldehyde <=> NADH + Glycine + 2 H+  (cytosol)
   Genes: peg.2268

379. glycine reversible transport via sodium symport (rxn10537)
   Glycine [extracellular] + Na+ [extracellular] <=> Glycine [cytosol] + Na+ [cytosol]
   Genes: peg.1030 or peg.1766

380. Gly-Leu aminopeptidase (rxn12845), EC 3.4.11.2
   H2O + Gly-Leu <=> Glycine + L-Leucine  (cytosol)
   Genes: peg.1422 or peg.1669 or peg.2078 or peg.2324

381. aminopeptidase (rxn12635), EC 3.4.11.2
   H2O + Gly-Met <=> Glycine + L-Methionine  (cytosol)
   Genes: peg.1422 or peg.1669 or peg.2078 or peg.2324

382. Gly-Cys aminopeptidase (rxn12844), EC 3.4.11.2
   H2O + Gly-Cys <=> Glycine + L-Cysteine  (cytosol)
   Genes: peg.1422 or peg.1669 or peg.2078 or peg.2324

383. membrane alanyl aminopeptidase (rxn00650), EC 3.4.11.2
   H2O + Cys-Gly <=> Glycine + L-Cysteine  (cytosol)
   Genes: peg.1422 or peg.1669 or peg.2078 or peg.2324

384. aminopeptidase (rxn12646), EC 3.4.13.18
   H2O + Gly-Gln <=> Glycine + L-Glutamine  (cytosol)
   Genes: peg.1422 or peg.1669 or peg.2078 or peg.2324

385. aminopeptidase (rxn12645), EC 3.4.11.2
   H2O + gly-asn-L <=> Glycine + L-Asparagine  (cytosol)
   Genes: peg.1422 or peg.1669 or peg.2078 or peg.2324

386. Na+ Glutamine symporter (rxn05216)
   L-Glutamine [extracellular] + Na+ [extracellular] <=> L-Glutamine [cytosol] + Na+ [cytosol]
   Genes: peg.467

387. rxn05144
   L-Glutamine + Glyceraldehyde3-phosphate + D-Ribulose5-phosphate => 3 H2O + Phosphate + Pyridoxal phosphate + L-Glutamate + 2 H+  (cytosol)
   Genes: GAP FILLING

388. thiazole phosphate synthesis (rxn09310)
   ATP + L-Tyrosine + L-Cysteine + 1-deoxy-D-xylulose5-phosphate => H2O + CO2 + PPi + AMP + L-Alanine + 4-Methyl-5--2-phosphoethyl-thiazole + 4-Hydroxy-benzylalcohol  (cytosol)
   Genes: (peg.1205 and peg.1564 and peg.1565 and peg.1566) or (peg.1301 and peg.1564 and peg.1565 and peg.1566) or (peg.1564 and peg.1565 and peg.1566 and peg.918)

389. aminopeptidase (rxn12633), EC 3.4.11.2
   H2O + ala-L-asp-L <=> L-Alanine + L-Aspartate  (cytosol)
   Genes: peg.1422 or peg.1669 or peg.2078 or peg.2324

390. UDP-N-acetylmuramate:L-alanine ligase (ADP-forming) (rxn02286), EC 6.3.2.8
   ATP + L-Alanine + UDP-MurNAc => ADP + Phosphate + H+ + UDP-N-acetylmuramoyl-L-alanine  (cytosol)
   Genes: peg.120

391. UDP-N-acetylmuramoyl-L-alanine:D-glutamate ligase(ADP-forming) (rxn02008), EC 6.3.2.9
   ATP + D-Glutamate + UDP-N-acetylmuramoyl-L-alanine => ADP + Phosphate + H+ + UDP-N-acetylmuramoyl-L-alanyl-D-glutamate  (cytosol)
   Genes: peg.146

392. Carbamoyl-phosphate:L-aspartate carbamoyltransferase (rxn01018), EC 2.1.3.2
   L-Aspartate + Carbamoylphosphate => Phosphate + 2 H+ + N-Carbamoyl-L-aspartate  (cytosol)
   Genes: peg.2141 and peg.2142

393. (S)-Dihydroorotate amidohydrolase (rxn01465), EC 3.5.2.3
   H2O + S-Dihydroorotate <=> H+ + N-Carbamoyl-L-aspartate  (cytosol)
   Genes: peg.2140 or peg.804

394. L-aspartate oxidase (rxn00338), EC 1.4.3.16
   O2 + L-Aspartate => H2O2 + H+ + Iminoaspartate  (cytosol)
   Genes: GAP FILLING

395. quinolinate synthase (rxn02988), EC 2.5.1.72
   Glycerone-phosphate + Iminoaspartate => 2 H2O + Phosphate + H+ + Quinolinate  (cytosol)
   Genes: GAP FILLING

396. Nicotinate-nucleotide:pyrophosphate phosphoribosyltransferase (rxn02402), EC 2.4.2.19
   2 H+ + PRPP + Quinolinate => CO2 + PPi + Nicotinate ribonucleotide  (cytosol)
   Genes: GAP FILLING

397. Nicotinate D-ribonucleotide phosphohydrolase (rxn02400), EC 3.1.3.5
   H2O + Nicotinate ribonucleotide => Phosphate + H+ + Nicotinate D-ribonucleoside  (cytosol)
   Genes: peg.1782

398. Nicotinate D-ribonucleoside:orthophosphate ribosyltransferase (rxn01647), EC 2.4.2.1
   Phosphate + Nicotinate D-ribonucleoside <=> Niacin + Ribose 1-phosphate  (cytosol)
   Genes: peg.1232 or peg.1367

399. Uridine:orthophosphate ribosyltransferase (rxn01366), EC 2.4.2.3
   Phosphate + H+ + Uridine <=> Uracil + Ribose 1-phosphate  (cytosol)
   Genes: peg.1784

400. Uracil ion-coupled transport (rxn05197), EC 2.A.40.-.-
   H+ [extracellular] + Uracil [extracellular] <=> H+ [cytosol] + Uracil [cytosol]
   Genes: peg.1440

401. 5,6-Dihydrouracil:NADP+ oxidoreductase (rxn00720), EC 1.3.1.2
   NADP + Hydrouracil <=> NADPH + H+ + Uracil  (cytosol)
   Genes: GAP FILLING

402. N-Ribosylnicotinamide:orthophosphate ribosyltransferase (rxn01646), EC 2.4.2.1
   Phosphate + N-Ribosylnicotinamide <=> Nicotinamide + Ribose 1-phosphate  (cytosol)
   Genes: peg.1232 or peg.1367

403. Branched chain amino acid:H+ symporter (Leucine) (rxn05243)
   H+ [extracellular] + L-Leucine [extracellular] <=> H+ [cytosol] + L-Leucine [cytosol]
   Genes: peg.1670 or peg.1872 or peg.1967 or peg.670

404. alpha-D-Glucose 6-phosphate ketol-isomerase (rxn01977), EC 5.1.3.15
   D-glucose-6-phosphate <=> beta-D-Glucose 6-phosphate  (cytosol)
   Genes: peg.2158

405. Dipeptide transport via ABC system (met-ala) (rxn05536), EC 3.A.1.5.-
   H2O [cytosol] + ATP [cytosol] + met-L-ala-L [extracellular] => ADP [cytosol] + Phosphate [cytosol] + H+ [cytosol] + met-L-ala-L [cytosol]
   Genes: peg.1247 or (peg.1700 and peg.1701 and peg.1702 and peg.1703 and peg.1704)

406. L-Glutamine-ABC transport (rxn05155), EC 3.6.3.21, 7.4.2.1
   H2O [cytosol] + ATP [cytosol] + L-Glutamine [extracellular] => ADP [cytosol] + Phosphate [cytosol] + L-Glutamine [cytosol] + H+ [cytosol]
   Genes: peg.464

407. Dipeptide transport via ABC system (gly-asp) (rxn05537), EC 3.6.3.23
   H2O [cytosol] + ATP [cytosol] + gly-asp-L [extracellular] => ADP [cytosol] + Phosphate [cytosol] + H+ [cytosol] + gly-asp-L [cytosol]
   Genes: peg.1247 or (peg.1700 and peg.1701 and peg.1702 and peg.1703 and peg.1704)

408. D-Fructose 1-phosphate D-glyceraldehyde-3-phosphate-lyase (rxn01870), EC 4.1.2.13
   D-fructose-1-phosphate <=> Glycerone-phosphate + D-Glyceraldehyde  (cytosol)
   Genes: peg.266

409. Glycerone phosphate phosphohydrolase (alkaline optimum) (rxn00743), EC 3.1.3.1
   H2O + Glycerone-phosphate => Phosphate + H+ + Glycerone  (cytosol)
   Genes: peg.551

410. Mercury (Hg+2) ABC transporter (rxn10343)
   H2O [cytosol] + ATP [cytosol] + Hg2+ [cytosol] => ADP [cytosol] + Phosphate [cytosol] + H+ [cytosol] + Hg2+ [extracellular]
   Genes: peg.755

411. Dipeptide transport via ABC system (ala-leu) (rxn05544), EC 3.6.3.23, 3.A.1.5.-
   H2O [cytosol] + ATP [cytosol] + Ala-Leu [extracellular] => ADP [cytosol] + Phosphate [cytosol] + H+ [cytosol] + Ala-Leu [cytosol]
   Genes: peg.1247 or (peg.1700 and peg.1701 and peg.1702 and peg.1703 and peg.1704)

412. sulfate transport in via proton symport (rxn05651), EC 2.A.53.-.-
   Sulfate [extracellular] + H+ [extracellular] <=> Sulfate [cytosol] + H+ [cytosol]
   Genes: peg.1267

413. Deoxyribose transport via ABC system (rxn05549), EC 3.6.3.17
   H2O [cytosol] + ATP [cytosol] + Thyminose [extracellular] => ADP [cytosol] + Phosphate [cytosol] + H+ [cytosol] + Thyminose [cytosol]
   Genes: peg.2107 and peg.2108 and peg.2109 and peg.2110

414. Betaine-ABC transport (rxn05181), EC 3.A.1.12.-
   H2O [cytosol] + ATP [cytosol] + BET [extracellular] => ADP [cytosol] + Phosphate [cytosol] + H+ [cytosol] + BET [cytosol]
   Genes: (peg.2101 and peg.2102 and peg.2103) or peg.295

415. ATP:GTP 3'-pyrophosphotransferase (rxn00303), EC 2.7.6.5
   ATP + GTP <=> AMP + Guanosine 5'-triphosphate,3'-diphosphate  (cytosol)
   Genes: peg.1972

416. 10-methyl-undecanoyl-ACP:malonyl-[acyl-carrier-protein] C-acyltransferase (decarboxylating) (rxn05425), EC 2.3.1.0
   H+ + Malonyl-acyl-carrierprotein- + 10-methyl-undecanoyl-ACP => CO2 + ACP + 12-methyl-3-oxo-tridecanoyl-ACP  (cytosol)
   Genes: peg.64 and peg.68

417. 12-methyl-3-oxo-tridecanoyl-ACP:NADP+ oxidoreductase (rxn05426), EC 1.1.1.0
   NADPH + H+ + 12-methyl-3-oxo-tridecanoyl-ACP <=> NADP + 12-methyl-3-hydroxy-tridecanoyl-ACP  (cytosol)
   Genes: peg.67 or peg.681

418. 12-methyl-3-hydroxy-tridecanoyl-ACP hydro-lyase (rxn05427), EC 4.2.1.0
   12-methyl-3-hydroxy-tridecanoyl-ACP <=> H2O + 12-methyl-trans-tridec-2-enoyl-ACP  (cytosol)
   Genes: peg.70

419. Gly-Cys ABC transporters (rxn12848), EC 3.A.1.5.-
   H2O [cytosol] + ATP [cytosol] + Gly-Cys [extracellular] => ADP [cytosol] + Phosphate [cytosol] + Gly-Cys [cytosol]
   Genes: peg.1247 or (peg.1700 and peg.1701 and peg.1702 and peg.1703 and peg.1704)

420. L-methionine R-oxide transport via ABC system (rxn05614)
   H2O [cytosol] + ATP [cytosol] + L-methionine R-oxide [extracellular] => ADP [cytosol] + Phosphate [cytosol] + H+ [cytosol] + L-methionine R-oxide [cytosol]
   Genes: peg.1199 and peg.1200 and peg.1201

421. isopentadecanoyl-lipoteichoic acid synthesis (n=24), linked, glucose substituted (rxn10304), EC 2.4.1.52
   24 UDP-glucose + Isopentadecanoyllipoteichoic acid (n=24), linked, unsubstituted <=> 24 UDP + Isopentadecanoyllipoteichoic acid (n=24), linked, glucose substituted  (cytosol)
   Genes: peg.2023

422. L-lactate reversible transport via proton symport (rxn05602)
   H+ [extracellular] + L-Lactate [extracellular] <=> H+ [cytosol] + L-Lactate [cytosol]
   Genes: peg.846

423. aldehyde dehydrogenase (glyoxylate, NAD) (rxn05734)
   H2O + NAD + Glyoxalate <=> NADH + 2 H+ + Oxalate  (cytosol)
   Genes: peg.2268

424. ATP:lipoate adenylyltransferase (rxn07584), EC 2.7.7.63
   ATP + H+ + Lipoate <=> PPi + Lipoyl-AMP  (cytosol)
   Genes: peg.1832

425. Hypoxanthine ion-coupled transport (rxn05201)
   H+ [extracellular] + HYXN [extracellular] <=> H+ [cytosol] + HYXN [cytosol]
   Genes: peg.1765

426. Xanthine:NAD+ oxidoreductase (rxn01297), EC 1.17.1.4
   H2O + NAD + HYXN <=> NADH + H+ + XAN  (cytosol)
   Genes: peg.2224 and peg.2225 and peg.2226

427. xanthine:NAD+ oxidoreductase (rxn01522), EC 1.17.1.4
   H2O + NAD + XAN <=> NADH + H+ + Urate  (cytosol)
   Genes: peg.2224 and peg.2225 and peg.2226

428. XMP:pyrophosphate phosphoribosyltransferase (rxn01544), EC 2.4.2.8
   PRPP + XAN => PPi + XMP  (cytosol)
   Genes: peg.137 or peg.2007

429. Dipeptide transport via ABC system (ala-gly) (rxn05542), EC 3.6.3.23, 3.A.1.5.-
   H2O [cytosol] + ATP [cytosol] + L-alanylglycine [extracellular] => ADP [cytosol] + Phosphate [cytosol] + H+ [cytosol] + L-alanylglycine [cytosol]
   Genes: peg.1247 or (peg.1700 and peg.1701 and peg.1702 and peg.1703 and peg.1704)

430. Biotin synthase (rxn08180), EC 2.8.1.6
   S-Adenosyl-L-methionine + S + Dethiobiotin => L-Methionine + H+ + BIOT + 5'-Deoxyadenosine  (cytosol)
   Genes: peg.88

431. NCAIR synthetase and NCAIR mutase (rxn05229)
   ATP + H2CO3 + AIR => ADP + Phosphate + H+ + 5'-Phosphoribosyl-4-carboxy-5-aminoimidazole  (cytosol)
   Genes: peg.1758

432. ATP synthase (four protons for one ATP) (rxn10042), EC 3.6.3.14
   ADP [cytosol] + Phosphate [cytosol] + 4 H+ [extracellular] <=> H2O [cytosol] + ATP [cytosol] + 3 H+ [cytosol]
   Genes: peg.2091

433. ATP:Sedoheptulose 7-phosphate 1-phosphotransferase (rxn01343), EC 2.7.1.11
   ATP + Sedoheptulose7-phosphate <=> ADP + Sedoheptulose 1,7-bisphosphate  (cytosol)
   Genes: peg.2238

434. acyl-CoA dehydrogenase (octanoyl-CoA) (rxn10011), EC 1.3.99.3
   NADH + H+ + (2E)-Octenoyl-CoA => NAD + Octanoyl-CoA  (cytosol)
   Genes: peg.1231 or peg.1868

435. 8-methyl-nonanoyl-ACP:malonyl-[acyl-carrier-protein] C-acyltransferase (decarboxylating) (rxn05421), EC 2.3.1.0
   H+ + Malonyl-acyl-carrierprotein- + 8-methyl-nonanoyl-ACP => CO2 + ACP + 10-methyl-3-oxo-undecanoyl-ACP  (cytosol)
   Genes: peg.64 and peg.68

436. 10-methyl-3-oxo-undecanoyl-ACP:NADP+ oxidoreductase (rxn05422), EC 1.1.1.0
   NADPH + H+ + 10-methyl-3-oxo-undecanoyl-ACP <=> NADP + 10-methyl-3-hydroxy-undecanoyl-ACP  (cytosol)
   Genes: peg.67 or peg.681

437. 10-methyl-3-hydroxy-undecanoyl-ACP hydro-lyase (rxn05423), EC 4.2.1.0
   10-methyl-3-hydroxy-undecanoyl-ACP <=> H2O + 10-methyl-trans-undec-2-enoyl-ACP  (cytosol)
   Genes: peg.70

438. Vitamin ABC transport (rxn05187)
   H2O [cytosol] + ATP [cytosol] + Vitamin B12 [extracellular] => ADP [cytosol] + Phosphate [cytosol] + H+ [cytosol] + Vitamin B12 [cytosol]
   Genes: (peg.1215 and peg.1216 and peg.1217) or peg.832 or (peg.835 and peg.836 and peg.837)

439. deoxyuridine transport in via proton symport (rxn09685)
   H+ [extracellular] + Deoxyuridine [extracellular] <=> H+ [cytosol] + Deoxyuridine [cytosol]
   Genes: peg.1234

440. O-Phospho-4-hydroxy-L-threonine phospho-lyase (adding water) (rxn03446), EC 4.2.3.1
   H2O + 4-(Phosphonooxy)-threonine => Phosphate + H+ + 4-Hydroxy-L-threonine  (cytosol)
   Genes: peg.2117 or peg.472

441. D-Galactose ABC transport (rxn05162)
   H2O [cytosol] + ATP [cytosol] + Galactose [extracellular] => ADP [cytosol] + Phosphate [cytosol] + H+ [cytosol] + Galactose [cytosol]
   Genes: peg.742 and peg.743 and peg.744

442. Imidazole acetaldehyde:NAD+ oxidoreductase (rxn02853), EC 1.2.1.3
   H2O + NAD + Imidazole acetaldehyde <=> NADH + 2 H+ + 4-Imidazoleacetate  (cytosol)
   Genes: peg.2268

443. deoxyinosine transport in via proton symport (rxn09687)
   H+ [extracellular] + Deoxyinosine [extracellular] <=> H+ [cytosol] + Deoxyinosine [cytosol]
   Genes: peg.1234

444. Cob(1)alamin transport via ABC system (rxn10147), EC 3.6.3.33
   H2O [cytosol] + ATP [cytosol] + Cbl [extracellular] => ADP [cytosol] + Phosphate [cytosol] + H+ [cytosol] + Cbl [cytosol]
   Genes: (peg.1215 and peg.1216 and peg.1217) or peg.832 or (peg.835 and peg.836 and peg.837)

445. INSt2r (rxn05316)
   H+ [extracellular] + Inosine [extracellular] <=> H+ [cytosol] + Inosine [cytosol]
   Genes: peg.1234

446. L-tryptophan transport in via proton symport (rxn05663), EC 2.A.3.1.-
   L-Tryptophan [extracellular] + H+ [extracellular] <=> L-Tryptophan [cytosol] + H+ [cytosol]
   Genes: peg.716

447. Orthophosphate-ABC transport (rxn05145), EC 3.6.3.27, 3.A.1.7.-, 7.3.2.1
   H2O [cytosol] + ATP [cytosol] + Phosphate [extracellular] <=> ADP [cytosol] + 2 Phosphate [cytosol] + H+ [cytosol]
   Genes: peg.992 and peg.993 and peg.995

448. 3-Oxooctodecanoyl-ACP:malonyl-[acyl-carrier-protein] C-acyltransferase (decarboxylating) (rxn05460), EC 2.3.1.0
   H+ + hexadecanoyl-acp + Malonyl-acyl-carrierprotein- => CO2 + ACP + 3-Oxooctodecanoyl-ACP  (cytosol)
   Genes: peg.64 and peg.68

449. 3-Hydroxyoctodecanoyl-ACP:NADP+ oxidoreductase (rxn05461), EC 1.1.1.0
   NADPH + H+ + 3-Oxooctodecanoyl-ACP <=> NADP + 3-Hydroxyoctodecanoyl-ACP  (cytosol)
   Genes: peg.67 or peg.681

450. trans-Octodec-2-enoyl-ACP hydro-lyase (rxn05462), EC 4.2.1.0
   3-Hydroxyoctodecanoyl-ACP <=> H2O + trans-Octodec-2-enoyl-ACP  (cytosol)
   Genes: peg.70

451. iron (II) transport via ABC system (rxn05555)
   H2O [cytosol] + ATP [cytosol] + Fe2+ [extracellular] => ADP [cytosol] + Phosphate [cytosol] + H+ [cytosol] + Fe2+ [cytosol]
   Genes: (peg.1061 and peg.370) or (peg.370 and peg.842)

452. Fe(II):oxygen oxidoreductase (rxn00056), EC 1.16.3.1
   O2 + 4 H+ + 4 Fe2+ <=> 2 H2O + 4 fe3  (cytosol)
   Genes: peg.948

453. Proton sodium antiport (rxn05209)
   H+ [cytosol] + Na+ [extracellular] <=> H+ [extracellular] + Na+ [cytosol]
   Genes: peg.469 and peg.778

454. Dipeptide transport via ABC system (gly-met) (rxn05535), EC 3.6.3.23, 3.A.1.5.-
   H2O [cytosol] + ATP [cytosol] + Gly-Met [extracellular] => ADP [cytosol] + Phosphate [cytosol] + H+ [cytosol] + Gly-Met [cytosol]
   Genes: peg.1247 or (peg.1700 and peg.1701 and peg.1702 and peg.1703 and peg.1704)

455. 4-methyl-pentanoyl-ACP:malonyl-[acyl-carrier-protein] C-acyltransferase (decarboxylating) (rxn05413), EC 2.3.1.0
   H+ + Malonyl-acyl-carrierprotein- + 4-methyl-pentanoyl-ACP => CO2 + ACP + 6-methyl-3-oxo-heptanoyl-ACP  (cytosol)
   Genes: peg.64 and peg.68

456. 6-methyl-3-oxo-heptanoyl-ACP:NADP+ oxidoreductase (rxn05414), EC 1.1.1.0
   NADPH + H+ + 6-methyl-3-oxo-heptanoyl-ACP <=> NADP + 6-methyl-3-hydroxy-heptanoyl-ACP  (cytosol)
   Genes: peg.67 or peg.681

457. 6-methyl-3-hydroxy-heptanoyl-ACP hydro-lyase (rxn05415), EC 4.2.1.0
   6-methyl-3-hydroxy-heptanoyl-ACP <=> H2O + 6-methyl-trans-hept-2-enoyl-ACP  (cytosol)
   Genes: peg.70

458. myristoyl-lipoteichoic acid synthesis (n=24), linked, glucose substituted (rxn10299), EC 2.4.1.52
   24 UDP-glucose + Myristoyllipoteichoic acid (n=24), linked, unsubstituted <=> 24 UDP + Myristoyllipoteichoic acid (n=24), linked, glucose substituted  (cytosol)
   Genes: peg.2023

459. Gly-Try ABC transporters (rxn12851), EC 3.A.1.5.-
   H2O [cytosol] + ATP [cytosol] + Gly-Tyr [extracellular] => ADP [cytosol] + Phosphate [cytosol] + Gly-Tyr [cytosol]
   Genes: peg.1247 or (peg.1700 and peg.1701 and peg.1702 and peg.1703 and peg.1704)

460. UDP-N-acetyl-D-glucosamine 4-epimerase (rxn00295), EC 5.1.3.7
   UDP-N-acetylglucosamine <=> UDP-N-acetyl-D-galactosamine  (cytosol)
   Genes: peg.1528 or peg.748

461. acyl-CoA dehydrogenase (dodecanoyl-CoA) (rxn10013), EC 1.3.99.3
   NADH + H+ + (2E)-Dodecenoyl-CoA => NAD + Lauroyl-CoA  (cytosol)
   Genes: peg.1231 or peg.1868

462. (S)-Hydroxyhexanoyl-CoA:NAD+ oxidoreductase (rxn03249), EC 1.1.1.35
   NAD + (S)-Hydroxyhexanoyl-CoA <=> NADH + H+ + 3-Oxohexanoyl-CoA  (cytosol)
   Genes: peg.2174

463. DADNt2 (rxn05317)
   H+ [extracellular] + Deoxyadenosine [extracellular] <=> H+ [cytosol] + Deoxyadenosine [cytosol]
   Genes: peg.1234

464. Cytidine ion-coupled transport (rxn05198)
   H+ [extracellular] + Cytidine [extracellular] <=> H+ [cytosol] + Cytidine [cytosol]
   Genes: peg.1234

465. ITP:cytidine 5'-phosphotransferase (rxn00707), EC 2.7.1.48
   ITP + Cytidine <=> CMP + IDP  (cytosol)
   Genes: peg.1164

466. 4-aminobutanal:NAD+ 1-oxidoreductase (rxn01851), EC 1.2.1.3
   H2O + NAD + 4-Aminobutanal <=> NADH + 2 H+ + GABA  (cytosol)
   Genes: peg.2268

467. 4-Aminobutyraldehyde:NAD+ oxidoreductase (rxn01459), EC 1.2.1.3
   H2O + NADP + 4-Aminobutanal <=> NADPH + 2 H+ + GABA  (cytosol)
   Genes: peg.2268

468. rxn04454, EC 4.1.99.-
   Isochorismate => Pyruvate + SALC  (cytosol)
   Genes: peg.777

469. deoxyguanosine transport in via proton symport (rxn09688)
   H+ [extracellular] + Deoxyguanosine [extracellular] <=> H+ [cytosol] + Deoxyguanosine [cytosol]
   Genes: peg.1234

470. Dipeptide transport via ABC system (ala-his) (rxn05543), EC 3.6.3.23, 3.A.1.5.-
   H2O [cytosol] + ATP [cytosol] + Ala-His [extracellular] => ADP [cytosol] + Phosphate [cytosol] + H+ [cytosol] + Ala-His [cytosol]
   Genes: peg.1247 or (peg.1700 and peg.1701 and peg.1702 and peg.1703 and peg.1704)